Organism: Saccharomyces cerevisiae S288C
Source: YMDB

Proteins:
Probable 1-acyl-sn-glycerol-3-phosphate acyltransferase (SLC1, YDL052C, P33333); Glycerol-3-phosphate O-acyltransferase 1 (GPT1, YBL011W, P32784); Glycerol-3-phosphate O-acyltransferase 2 (GPT2, YKR067W, P36148); Lysophospholipid acyltransferase (ALE1, YOR175C, Q08548); CDP-diacylglycerol--glycerol-3-phosphate 3-phosphatidyltransferase (PGS1, YCL004W, P25578); Phosphatidate cytidylyltransferase (CDS1, YBR029C, P38221); Cardiolipin synthase (CRD1, YDL142C, Q07560); Lipase 5 (TGL5, YOR081C, Q12043); Lipase 4 (TGL4, YKR089C, P36165); Phosphatidylglycerophosphatase GEP4, mitochondrial (GEP4, YHR100C, P38812); Taz1p (N1NWI7); Cld1p (N1P9W4); Mitochondrial distribution and morphology protein 35 (MDM35, YKL053C-A, O60200); Mitochondrial distribution and morphology protein 10 (MDM10, YAL010C, P18409); Maintenance of mitochondrial morphology protein 1 (MMM1, YLL006W, P41800); Mitochondrial distribution and morphology protein 34 (MDM34, YGL219C, P53083); Phosphatidate cytidylyltransferase, mitochondrial (TAM41, YGR046W, P53230); Protein UPS1, mitochondrial (UPS1, YLR193C, Q05776); Lysophosphatidic acid:oleoyl-CoA acyltransferase 1 (LOA1, YPR139C, Q06508); Mitochondrial distribution and morphology protein 12 (MDM12, YOL009C, Q92328)

Metabolites:
Coenzyme A; Glycerol 3-phosphate; Pyrophosphate; LPA(16:0/0:0); Cytidine triphosphate; Palmityl-CoA; Dihydroxyacetone phosphate; Cytidine monophosphate; NADPH; NADP; hexadec-2-enoyl-CoA; palmitoyl-CoA; hydron; water; phosphate; PA(16:0/16:1(9Z)); CL(12:0/18:1(11Z)/20:1(11Z)/20:1(11Z)); 1-MLCL(0:0/16:0/16:0/16:0); 2-MLCL(16:0/16:0/16:0/0:0); CDP-DG(12:0/18:1(11Z)); CDP-DG(20:1(11Z)/20:1(11Z)); PA(12:0/18:1(11Z)); PGP(12:0/18:1(11Z)); PG(12:0/18:1(11Z)); Glycerone phosphate

Reactions of these enzymes among the pathway's metabolites:
1. PA(12:0/18:1(11Z)) + Hydrogen Ion + Cytidine triphosphate => Pyrophosphate + CDP-DG(12:0/18:1(11Z)); enzyme: Phosphatidate cytidylyltransferase (CDS1), Phosphatidate cytidylyltransferase, mitochondrial (TAM41)
2. CDP-DG(12:0/18:1(11Z)) + Glycerol 3-phosphate => PGP(12:0/18:1(11Z)) + Hydrogen Ion + Cytidine monophosphate; enzyme: CDP-diacylglycerol--glycerol-3-phosphate 3-phosphatidyltransferase (PGS1)
3. PGP(12:0/18:1(11Z)) + Water => Phosphate + PG(12:0/18:1(11Z)); enzyme: Phosphatidylglycerophosphatase GEP4, mitochondrial (GEP4)
4. PG(12:0/18:1(11Z)) + CDP-DG(20:1(11Z)/20:1(11Z)) => Cytidine monophosphate + Hydrogen Ion + CL(12:0/18:1(11Z)/20:1(11Z)/20:1(11Z)); enzyme: Cardiolipin synthase (CRD1)
5. CL(12:0/18:1(11Z)/20:1(11Z)/20:1(11Z)) => 1-MLCL(0:0/16:0/16:0/16:0); enzyme: Cld1p (N1P9W4)
6. 2-MLCL(16:0/16:0/16:0/0:0) => CL(12:0/18:1(11Z)/20:1(11Z)/20:1(11Z)); enzyme: Taz1p (N1NWI7)

Pathway: Cardiolipin Biosynthesis CL(12:0/18:1(11Z)/20:1(11Z)/20:1(11Z)) (PW007985)